One subsystem of Path2Models BMID000000140954, a genome-scale metabolic model of Anaplasma marginale (strain Florida): 4 reactions and 1 gene.
The model assigns no subsystems; reactions are grouped by the KEGG pathway of their KEGG reaction, so a group may be only a fragment of its pathway. Arrows are two-way because the pipeline did not curate directions.

1. (S)-2-Aceto-2-hydroxybutanoate:NADP+ oxidoreductase (isomerizing), EC 1.1.1.86, 5.4.99.3
   (S)-2-hydroxy-2-ethyl-3-oxobutanoate <-> (R)-3-hydroxy-3-methyl-2-oxopentanoate  (intracellular)
   Genes: ilvC [AMF_990]

2. (R)-2,3-Dihydroxy-3-methylpentanoate:NADP+ oxidoreductase (isomerizing), EC 1.1.1.86
   H(+) + (R)-3-hydroxy-3-methyl-2-oxopentanoate + NADPH <-> (2R,3R)-2,3-dihydroxy-3-methylpentanoate + NADP(+)  (intracellular)
   Genes: ilvC [AMF_990]

3. (R)-2,3-Dihydroxy-3-methylbutanoate:NADP+ oxidoreductase (isomerizing), EC 1.1.1.86
   H(+) + 3-hydroxy-3-methyl-2-oxobutanoate + NADPH <-> NADP(+) + 2,3-dihydroxy-3-methylbutanoate  (intracellular)
   Genes: ilvC [AMF_990]

4. 2-Acetolactate methylmutase, EC 1.1.1.86, 5.4.99.3
   3-hydroxy-3-methyl-2-oxobutanoate <-> 2-acetyllactate  (intracellular)
   Genes: ilvC [AMF_990]

Subsystem: Valine, leucine and isoleucine biosynthesis